Zeatin biosynthesis in Salmonella typhimurium (strain 14028s / SGSC 2262)
Subsystem of Path2Models BMID000000141920, a genome-scale metabolic model of Salmonella typhimurium (strain 14028s / SGSC 2262). It holds 1 reaction and 1 gene.
The model assigns no subsystems; reactions are grouped by the KEGG pathway of their KEGG reaction, so a group may be only a fragment of its pathway. Arrows are two-way because the pipeline did not curate directions.

- Dimethylallyl diphosphate + polynucleotide <-> diphosphate(3-) + tRNA containing 6-isopentenyladenosine in the intracellular. delta2-isopentenyl-diphosphate:tRNA isopentenyltransferase (EC 2.5.1.75, 2.5.1.8), encoded by STM14_5241.